Heme synthesis in Staphylococcus epidermidis NIH051475
Subsystem of AGORA2 Staphylococcus epidermidis NIH051475, a genome-scale metabolic model of Staphylococcus epidermidis NIH051475, version 2.01. It holds 9 reactions and 9 genes.

- L-Glutamate 1-semialdehyde <=> 5-Amino-4-oxopentanoate in the cytosol. glutamate-1-semialdehyde aminotransferase (EC 5.4.3.8), encoded by HMPREF1385_RS06530 or HMPREF1385_RS01485. MetaNetX MNXR2422.
- 2 5-Amino-4-oxopentanoate => 2 H2O + H+ + Porphobilinogen in the cytosol. Porphobilinogen Synthase (EC 4.2.1.24), encoded by HMPREF1385_RS06525. Rhea 24067; KEGG R00036; MetaNetX MNXR103095.
- H2O + 4 Porphobilinogen => Hydroxymethylbilane + 4 Ammonium in the cytosol. Hydroxymethylbilane Synthase (EC 2.5.1.61, 4.3.1.8), encoded by HMPREF1385_RS06515. Rhea 13188; KEGG R00084; MetaNetX MNXR100658.
- Hydroxymethylbilane => H2O + Uroporphyrinogen III in the cytosol. Uroporphyrinogen-Iii Synthase (EC 4.2.1.75), encoded by HMPREF1385_RS06520. KEGG R03165; MetaNetX MNXR105139.
- 4 H+ + Uroporphyrinogen III => 4 CO2 + Coproporphyrinogen III in the cytosol. Uroporphyrinogen Decarboxylase (Uroporphyrinogen Iii) (EC 4.1.1.37), encoded by HMPREF1385_RS05690. KEGG R03197; MetaNetX MNXR105140.
- Coproporphyrinogen III + 2 H+ + O2 => 2 CO2 + 2 H2O + Protoporphyrinogen IX in the cytosol. Coproporphyrinogen Oxidase (O2 Required) (EC 1.3.3.3), encoded by HMPREF1385_RS06885. Rhea 18260; KEGG R03220; MetaNetX MNXR96880.
- 3 O2 + 2 Protoporphyrinogen IX => 6 H2O + 2 Protoporphyrin in the cytosol. protoporphyrin hydrolase (EC 1.3.3.4), encoded by HMPREF1385_RS05700. MetaNetX MNXR69777.
- Fe2+ + Protoporphyrin => 2 H+ + Protoheme in the cytosol. Ferrochelatase, Cytosol, encoded by HMPREF1385_RS05695. MetaNetX MNXR70157.
- UroporphyrinogenI + 4 H+ => 4 CO2 + Coproporphyrinogen I in the cytosol. uroporphyrinogen decarboxylase (uroporphyrinogen I) (EC 4.1.1.37), encoded by HMPREF1385_RS05690. MetaNetX MNXR5289.

Genes: HMPREF1385_RS06885, HMPREF1385_RS05695, HMPREF1385_RS06530, HMPREF1385_RS01485, HMPREF1385_RS06515, HMPREF1385_RS06525, HMPREF1385_RS05700, HMPREF1385_RS06520, HMPREF1385_RS05690